Fatty acid metabolism - Leifsonia sp. PS1209
KEGG pathway leif01212
Organism: Leifsonia sp. PS1209 (Prokaryotes > Bacteria > Actinomycetota > Leifsonia)
Derived from the reference map by orthology, which does not show that the pathway is active here.
Only part of this genome's gene assignments is listed here.
Class: Pathway map

Reactions:
- Acetoacetyl-[acp] => (3R)-3-Hydroxybutanoyl-[acyl-carrier protein]. (3R)-3-Hydroxybutanoyl-[acyl-carrier protein] + NADP+ <=> Acetoacetyl-[acp] + NADPH + H+ (R04533, EC 1.1.1.100). Catalysed by 3-oxoacyl-[acyl-carrier protein] reductase: HF024_00885.
- 3-Oxohexanoyl-[acp] => (3R)-3-Hydroxyhexanoyl-[acyl-carrier protein]. (3R)-3-Hydroxyhexanoyl-[acyl-carrier protein] + NADP+ <=> 3-Oxohexanoyl-[acp] + NADPH + H+ (R04953, EC 1.1.1.100). Catalysed by 3-oxoacyl-[acyl-carrier protein] reductase: HF024_00885.
- 3-Oxooctanoyl-[acp] => (3R)-3-Hydroxyoctanoyl-[acyl-carrier protein]. (3R)-3-Hydroxyoctanoyl-[acyl-carrier protein] + NADP+ <=> 3-Oxooctanoyl-[acp] + NADPH + H+ (R04536, EC 1.1.1.100). Catalysed by 3-oxoacyl-[acyl-carrier protein] reductase: HF024_00885.
- 3-Oxodecanoyl-[acp] => (3R)-3-Hydroxydecanoyl-[acyl-carrier protein]. (3R)-3-Hydroxydecanoyl-[acyl-carrier protein] + NADP+ <=> 3-Oxodecanoyl-[acp] + NADPH (R04534, EC 1.1.1.100). Catalysed by 3-oxoacyl-[acyl-carrier protein] reductase: HF024_00885.
- 3-Oxododecanoyl-[acp] => (3R)-3-Hydroxydodecanoyl-[acyl-carrier protein]. (3R)-3-Hydroxydodecanoyl-[acyl-carrier protein] + NADP+ <=> 3-Oxododecanoyl-[acp] + NADPH + H+ (R04964, EC 1.1.1.100). Catalysed by 3-oxoacyl-[acyl-carrier protein] reductase: HF024_00885.
- 3-Oxotetradecanoyl-[acp] => (3R)-3-Hydroxytetradecanoyl-[acyl-carrier protein]. (3R)-3-Hydroxytetradecanoyl-[acyl-carrier protein] + NADP+ <=> 3-Oxotetradecanoyl-[acp] + NADPH + H+ (R04566, EC 1.1.1.100). Catalysed by 3-oxoacyl-[acyl-carrier protein] reductase: HF024_00885.
- 3-Oxohexadecanoyl-[acp] => (3R)-3-Hydroxypalmitoyl-[acyl-carrier protein]. (3R)-3-Hydroxypalmitoyl-[acyl-carrier protein] + NADP+ <=> 3-Oxohexadecanoyl-[acp] + NADPH + H+ (R04543, EC 1.1.1.100). Catalysed by 3-oxoacyl-[acyl-carrier protein] reductase: HF024_00885.
- Palmitoyl-CoA => trans-Hexadec-2-enoyl-CoA. Palmitoyl-CoA + FAD <=> trans-Hexadec-2-enoyl-CoA + FADH2 (R01279, EC 1.3.3.6). Catalysed by acyl-CoA oxidase: HF024_16605.
- Tetradecanoyl-CoA => trans-Tetradec-2-enoyl-CoA. Tetradecanoyl-CoA + FAD <=> trans-Tetradec-2-enoyl-CoA + FADH2 (R03990, EC 1.3.3.6). Catalysed by acyl-CoA oxidase: HF024_16605.
- Lauroyl-CoA => 2-trans-Dodecenoyl-CoA. Lauroyl-CoA + FAD <=> 2-trans-Dodecenoyl-CoA + FADH2 (R03857, EC 1.3.3.6). Catalysed by acyl-CoA oxidase: HF024_16605.
- Decanoyl-CoA => trans-Dec-2-enoyl-CoA. Decanoyl-CoA + FAD <=> trans-Dec-2-enoyl-CoA + FADH2 (R04754, EC 1.3.3.6). Catalysed by acyl-CoA oxidase: HF024_16605.
- Octanoyl-CoA => trans-Oct-2-enoyl-CoA. Octanoyl-CoA + FAD <=> trans-Oct-2-enoyl-CoA + FADH2 (R03777, EC 1.3.3.6). Catalysed by acyl-CoA oxidase: HF024_16605.
- Hexanoyl-CoA => trans-Hex-2-enoyl-CoA. Hexanoyl-CoA + FAD <=> trans-Hex-2-enoyl-CoA + FADH2 (R04751, EC 1.3.3.6). Catalysed by acyl-CoA oxidase: HF024_16605.
- 3-Oxohexanoyl-CoA <=> Butanoyl-CoA + Acetyl-CoA. Acetyl-CoA + Butanoyl-CoA <=> CoA + 3-Oxohexanoyl-CoA (R01177, EC 2.3.1.9). Catalysed by acetyl-CoA C-acetyltransferase: HF024_01115, HF024_15300, HF024_16245.
- Butanoyl-CoA <=> Crotonoyl-CoA. Butanoyl-CoA + FAD <=> FADH2 + Crotonoyl-CoA (R01175, EC 1.3.3.6). Catalysed by acyl-CoA oxidase: HF024_16605.
- Acetoacetyl-CoA <=> Acetyl-CoA. 2 Acetyl-CoA <=> CoA + Acetoacetyl-CoA (R00238, EC 2.3.1.9). Catalysed by acetyl-CoA C-acetyltransferase: HF024_01115, HF024_15300, HF024_16245.
- (6Z,9Z,12Z,15Z,18Z,21Z)-Tetracosahexaenoyl-CoA => (2E,6Z,9Z,12Z,15Z,18Z,21Z)-Tetracosaheptaenoyl-CoA. (6Z,9Z,12Z,15Z,18Z,21Z)-Tetracosahexaenoyl-CoA + Oxygen <=> (2E,6Z,9Z,12Z,15Z,18Z,21Z)-Tetracosaheptaenoyl-CoA + Hydrogen peroxide (R07934, EC 1.3.3.6). Catalysed by acyl-CoA oxidase: HF024_16605.
- (6Z,9Z,12Z,15Z,18Z)-Tetracosapentaenoyl-CoA => (2E,6Z,9Z,12Z,15Z,18Z)-Tetracosahexaenoyl-CoA. (6Z,9Z,12Z,15Z,18Z)-Tetracosapentaenoyl-CoA + Oxygen <=> (2E,6Z,9Z,12Z,15Z,18Z)-Tetracosahexaenoyl-CoA + Hydrogen peroxide (R07950, EC 1.3.3.6). Catalysed by acyl-CoA oxidase: HF024_16605.
- Acetyl-CoA => Malonyl-CoA. ATP + Acetyl-CoA + HCO3- <=> ADP + Orthophosphate + Malonyl-CoA (R00742, EC 6.4.1.2). Catalysed by acetyl-CoA/propionyl-CoA/long-chain acyl-CoA carboxylase, biotin carboxylase, biotin carboxyl carrier protein: HF024_04960.
- 3-Oxostearoyl-[acp] => (3R)-3-Hydroxyoctadecanoyl-[acyl-carrier protein]. 3-Oxostearoyl-[acp] + NADPH + H+ <=> (3R)-3-Hydroxyoctadecanoyl-[acyl-carrier protein] + NADP+ (R07763, EC 1.1.1.100). Catalysed by 3-oxoacyl-[acyl-carrier protein] reductase: HF024_00885.
